One subsystem of 2702.521 (emmamglass/bacterialvaginosis_interactions), a genome-scale metabolic model of Gardnerella vaginalis: 4 reactions and 3 genes.
The model file names no subsystems; reactions are grouped by the subsystem or pathway that their identifiers have in BiGG, VMH, KEGG or MetaCyc, so a group may be only a fragment of its pathway.
Gene identifiers with a prefix, such as gvh:HMPREF9231_0841, appear to be sequence matches in KEGG and can belong to other species.

- 2-Oxoglutarate + L-Valine ⇌ 3-Methyl-2-oxobutanoate + L-Glutamate in the cytosol. Valine Transaminase (EC 2.6.1.42, 2.6.1.6), encoded by gvh:HMPREF9231_0841.
- L-Isoleucine + 2-Oxoglutarate ⇌ 3MOP + L-Glutamate in the cytosol. Isoleucine Transaminase (EC 2.6.1.42), encoded by gvh:HMPREF9231_0841.
- L-Leucine + 2-Oxoglutarate ⇌ 4MOP + L-Glutamate in the cytosol. BRANCHED-CHAINAMINOTRANSFERLEU-RXN (EC 2.6.1.42, 2.6.1.6, 2.6.1.67), encoded by gvh:HMPREF9231_0841.
- Propionyl-CoA + ATP + H2CO3 → D-methylmalonyl-CoA + ADP + Phosphate + H+ in the cytosol. Propionyl-Coa Carboxylase (EC 6.4.1.3), encoded by gvh:HMPREF9231_0304 or gvg:HMPREF0421_21230.

Subsystem: Valine, leucine and isoleucine degradation